Cardiolipin Biosynthesis CL(10:0/16:0/18:1(11Z)/20:1(11Z)) (SMP0004444, PW005242)

Organism: Saccharomyces cerevisiae
Category: Metabolite Pathway / Metabolic

Description:
The biosynthesis of cardiolipin (CL) begins in the endoplasmic reticulum. Glycerone phosphate interacts with an NADPH resulting in the release of NADP and glycerol 3-phosphate. Glycerol 3-phosphate reacts with glycerol-3-phosphate O-acyltransferase resulting in the release of 1-acyl-sn-glycerol 3-phosphate (lysophosphatidic acid or LysoPA). The resulting compound reacts with an acyl-CoA via lysophosphatidate acyltransferase, resulting in the release of a phosphatidic acid (PA or 1,2-diacyl-sn-glycerol 3-phosphate). Phosphatidic acid is transported to the mitochondrial outer membrane. Once in, it gets transported into the mitochondrial inner membrane. The phosphatidic acid reacts with cytidine triphosphate through a phosphatidate cytidyltransferase resulting in the release of a CDP-diacylglycerol (CDP-DG). The resulting compound reacts with a glycerol 3-phosphate through a CDP-diacylglycerol-glycerol-3-phosphate 3-phosphatidyltransferase resulting in the release of cytidine monophosphate and phosphatidylglycerophosphate (PGP). PGP reacts with phosphatidylglycerophosphatase GEP4 resulting in the release of phosphatidylglycerol (PG). PG reacts with a CDP-DG through a cardiolipin synthase resulting in the release of CL and cytidine monophosphate. Cardiolipin remodelling begins with the removal of an acyl chain to form 1-monolysocardiolipin (1-MLCL) via the lipase Cld1p. This is followed by the enzyme Taz1p transferring an acyl chain from a phospholipid (e.g. phosphatidylcholine) to reform cardiolipin.

Reactions and transport:
1. Hydrogen Ion + Glycerone phosphate + NADPH => NADP + Glycerol 3-phosphate
2. (2E)-Hexadecenoyl-CoA + Glycerol 3-phosphate => Coenzyme A + 1-palmitoylglycerol 3-phosphate; catalysed by Glycerol-3-phosphate O-acyltransferase (GPT2, SCT1)
3. Palmityl-CoA + 1-palmitoylglycerol 3-phosphate => Coenzyme A + PA(10:0/16:0); catalysed by oleoyl-CoA: lysophosphatidate acyltransferase (LOA1, ALE1, TGL4, SLC1, TGL5)
4. Transport: PA(10:0/16:0) [Mitochondrial Outer Membrane] => PA(10:0/16:0) [Inner Membrane]; transporter: Ups1/Mdm35p heterodimer (UPS1, MDM35)
5. Transport: PA(10:0/16:0) [Endoplasmic Reticulum] => PA(10:0/16:0) [Mitochondrial Outer Membrane]; transporter: ERMES COMPLEX (MMM1, MDM12, MDM10, MDM34)
6. PA(10:0/16:0) + Cytidine triphosphate + Hydrogen Ion => CDP-DG(10:0/16:0) + Pyrophosphate; catalysed by Phosphatidate cytidylyltransferase (CDS1, TAM41); EC 2.7.7.41
7. CDP-DG(10:0/16:0) + Glycerol 3-phosphate => Cytidine monophosphate + PGP(16:0/16:0) + Hydrogen Ion; catalysed by CDP-diacylglycerol--glycerol-3-phosphate 3-phosphatidyltransferase (PGS1); EC 2.7.8.5
8. Water + PGP(16:0/16:0) => PG(16:0/16:0) + Phosphate; catalysed by Phosphatidylglycerophosphatase GEP4, mitochondrial (GEP4); EC 3.1.3.27
9. PG(16:0/16:0) + CDP-DG(18:1(11Z)/20:1(11Z)) => Cytidine monophosphate + Hydrogen Ion + CL(10:0/16:0/18:1(11Z)/20:1(11Z)); catalysed by Cardiolipin synthase (CMP-forming) (CRD1); EC 2.7.8.41
10. CL(10:0/16:0/18:1(11Z)/20:1(11Z)) => CL(10:0/16:0/18:1(11Z)/20:1(11Z)) (the change is not specified)
11. CL(10:0/16:0/18:1(11Z)/20:1(11Z)) => 1-MLCL(0:0/16:0/16:0/16:0); catalysed by lipase Cldp1 (CENPK1137D_3078)
12. 1-MLCL(0:0/16:0/16:0/16:0) => 2-MLCL(16:0/16:0/16:0/0:0)
13. 2-MLCL(16:0/16:0/16:0/0:0) => 2-MLCL(16:0/16:0/16:0/0:0) (the change is not specified)
14. 2-MLCL(16:0/16:0/16:0/0:0) => CL(10:0/16:0/18:1(11Z)/20:1(11Z)); catalysed by transacylase Taz1p (CENPK1137D_1833)

Proteins:
Glycerol-3-phosphate O-acyltransferase 2 (GPT2, P36148); Glycerol-3-phosphate O-acyltransferase 1 (SCT1, P32784); acyl-CoA:lyso-phospholipid acyltransferase (ALE1, Q08548); Probable 1-acyl-sn-glycerol-3-phosphate acyltransferase (SLC1, P33333); Lipase 4 (TGL4, P36165); Lysophosphatidic acid:oleoyl-CoA acyltransferase 1 (LOA1, Q06508); Lipase 5 (TGL5, Q12043); CDP-diacylglycerol--glycerol-3-phosphate 3-phosphatidyltransferase (PGS1, P25578); Phosphatidate cytidylyltransferase, mitochondrial (TAM41, P53230); Phosphatidylglycerophosphatase GEP4, mitochondrial (GEP4, P38812); Protein UPS1, mitochondrial (UPS1, Q05776); Mitochondrial distribution and morphology protein 34 (MDM34, P53083); Phosphatidate cytidylyltransferase (CDS1, P38221); Mitochondrial distribution and morphology protein 35 (MDM35, O60200); Maintenance of mitochondrial morphology protein 1 (MMM1, P41800); Mitochondrial distribution and morphology protein 10 (MDM10, P18409); Mitochondrial distribution and morphology protein 12 (MDM12, Q92328); Cardiolipin synthase (CMP-forming) (CRD1, Q07560); lipase Cldp1 (CENPK1137D_3078, N1P9W4); transacylase Taz1p (CENPK1137D_1833, N1NWI7)

Metabolites:
(2E)-Hexadecenoyl-CoA; 1-MLCL(0:0/16:0/16:0/16:0); 1-palmitoylglycerol 3-phosphate; 2-MLCL(16:0/16:0/16:0/0:0); CDP-DG(10:0/16:0); CDP-DG(18:1(11Z)/20:1(11Z)); CL(10:0/16:0/18:1(11Z)/20:1(11Z)); Coenzyme A; Cytidine monophosphate; Cytidine triphosphate; Glycerol 3-phosphate; Glycerone phosphate; Hydrogen Ion; NADP; NADPH; PA(10:0/16:0); PG(16:0/16:0); PGP(16:0/16:0); Palmityl-CoA; Phosphate; Pyrophosphate; Water

References:
PMID 8196651, PMID 7961476, PMID 15210723, PMID 7476212, PMID 8789261, PMID 9169874, PMID 11544256, PMID 8196765, PMID 24374639, PMID 7608137, PMID 1332308, PMID 8972579, PMID 8203164